Path2Models BMID000000141905: Sulfur metabolism
Organism: Halorhodospira halophila (strain DSM 244 / SL1)
11 reactions and 18 genes.
The model assigns no subsystems; reactions are grouped by the KEGG pathway of their KEGG reaction, so a group may be only a fragment of its pathway. Arrows are two-way because the pipeline did not curate directions.

reaction | equation | compartment | EC | gene rule | PMID
MNXR30965_i: O3-acetyl-L-serine:hydrogen-sulfide 2-amino-2-carboxyethyltransferase | acetate + L-cysteine zwitterion <=> O-acetyl-L-serine zwitterion + hydrogen sulfide | intracellular | 2.5.1.47, 2.5.1.49, 2.5.1.65, 4.2.99.8 | Hhal_0556 or Hhal_1694 or MetaCyc_GI3I_1737_MONOMER or MetaCyc_GI3I_567_MONOMER | -
MNXR4808_i: acetyl-CoA:L-serine O-acetyltransferase | CoA + O-acetyl-L-serine zwitterion <=> acetyl-CoA(4-) + L-serine | intracellular | 2.3.1.30 | Hhal_1794 or MetaCyc_GI3I_1840_MONOMER | -
MNXR32404_i: O4-succinyl-L-homoserine:hydrogen sulfide S-(3-amino-3-carboxypropyl)transferase | O-succinyl-L-homoserinate(1-) + hydrogen sulfide <=> homocysteine zwitterion + succinate(2-) | intracellular | 2.5.1.-, 2.5.1.48, 4.2.99.9 | Hhal_1797 | -
MNXR32737_i: hydrogen-sulfide:NADP+ oxidoreductase | 3 H2O + 3 NADP(+) + hydrogen sulfide <=> 3 H(+) + 3 NADPH + HSO(3)(-) | intracellular | 1.8.1.2, 1.8.2.2 | - | -
MNXR4102_i: adenosine 3',5'-bisphosphate,sulfite:oxidized-thioredoxin oxidoreductase (3'-phosphoadenosine-5'-phosphosulfate -forming) | H(+) + thioredoxin disulfide + adenosine 3',5'-bisphosphate + HSO(3)(-) <=> thioredoxin + 3'-phosphoadenosine-5'-phosphosulfate | intracellular | 1.8.4.8 | Hhal_1777 or MetaCyc_GI3I_1823_MONOMER | -
MNXR513_i: ATP:adenylylsulfate 3'-phosphotransferase | H(+) + 3'-phosphoadenosine-5'-phosphosulfate + ADP <=> adenosine 5'-phosphosulfate + ATP | intracellular | 2.7.1.25 | Hhal_2350 or Hhal_2354 or Hhal_2058 or MetaCyc_GI3I_2403_MONOMER | -
MNXR4764_i: ATP:sulfate adenylyltransferase | H(+) + ATP + sulfate <=> diphosphate(3-) + adenosine 5'-phosphosulfate | intracellular | 2.7.7.4 | Hhal_2353 or Hhal_2354 or MetaCyc_GI3I_2406_MONOMER or MetaCyc_GI3I_2407_MONOMER | -
MNXR966_i: 3'-Phospho-5'-adenylyl sulfate 3'-phosphohydrolase | H2O + 3'-phosphoadenosine-5'-phosphosulfate <=> adenosine 5'-phosphosulfate + phosphate | intracellular | 3.1.3.7 | Hhal_2058 or Hhal_2350 or Hhal_2354 | -
MNXR4859_i: ADP:sulfate adenylyltransferase | H(+) + sulfate + ADP <=> adenosine 5'-phosphosulfate + phosphate | intracellular | 2.7.7.5 | Hhal_2353 or Hhal_2354 | -
MNXR5457_i: Adenylylsulfate sulfohydrolase | H2O + adenosine 5'-phosphosulfate <=> 2 H(+) + AMP + sulfate | intracellular | 3.6.2.1 | Hhal_2353 or Hhal_2354 | -
MNXR56713_i: Trithionate: (acceptor) oxidoreductase | (O(3)S.S.SO(3))(2-) + H2O + 2 H2O + an oxidized electron acceptor <=> AH2 + 3 HSO(3)(-) | intracellular | 1.8.99.3 | MetaCyc_GI3I_2000_MONOMER or MetaCyc_GI3I_2001_MONOMER | -